Metabolic pathways - Cereibacter azotoformans (part 5 of 8)
KEGG pathway cazt01100
Organism: Cereibacter azotoformans (Prokaryotes > Bacteria > Alphaproteobacteria > Cereibacter)
Projected from a reference pathway through KEGG orthologs, so not all of it need apply to this organism.

Methionine degradation (module M00035, partly present):
(1) L-Methionine <=> S-Adenosyl-L-methionine. Orthophosphate + Diphosphate + S-Adenosyl-L-methionine <=> ATP + L-Methionine + H2O (R00177, EC 2.5.1.6). Catalysed by S-adenosylmethionine synthetase: metK (LV780_16285).
(2) S-Adenosyl-L-methionine <=> S-Adenosyl-L-homocysteine. S-Adenosyl-L-methionine + DNA cytosine <=> S-Adenosyl-L-homocysteine + 5-Methylcytosine in DNA (R04858, EC 2.1.1.37). Catalysed by DNA (cytosine-5)-methyltransferase 1: LV780_04685, LV780_09345.
(3) S-Adenosyl-L-homocysteine <=> L-Homocysteine. S-Adenosyl-L-homocysteine + H2O <=> Adenosine + L-Homocysteine (R00192, EC 3.13.2.1). Catalysed by adenosylhomocysteinase: ahcY (LV780_13050).
(4) L-Serine + L-Homocysteine <=> L-Cystathionine. Reaction R01290. No gene is listed for this step.

GABA biosynthesis, prokaryotes, putrescine => GABA (module M00136, partly present):
(1) Putrescine <=> gamma-L-Glutamylputrescine. Reaction R07414. No gene is listed for this step.
(2) gamma-L-Glutamylputrescine <=> gamma-Glutamyl-gamma-aminobutyraldehyde. gamma-L-Glutamylputrescine + H2O + Oxygen <=> gamma-Glutamyl-gamma-aminobutyraldehyde + Ammonia + Hydrogen peroxide (R07415, EC 1.4.3.-). Catalysed by gamma-glutamylputrescine oxidase: LV780_03585.
(3) gamma-Glutamyl-gamma-aminobutyraldehyde <=> 4-(L-gamma-Glutamylamino)butanoate. gamma-Glutamyl-gamma-aminobutyraldehyde + NAD+ + H2O <=> 4-(L-gamma-Glutamylamino)butanoate + NADH + H+ (R07417, EC 1.2.1.99). Catalysed by 4-(gamma-glutamylamino)butanal dehydrogenase: LV780_13770. Alternatively: gamma-Glutamyl-gamma-aminobutyraldehyde + NADP+ + H2O <=> 4-(L-gamma-Glutamylamino)butanoate + NADPH + H+ (R07418, EC 1.2.1.99). Catalysed by 4-(gamma-glutamylamino)butanal dehydrogenase: LV780_13770.
(4) 4-(L-gamma-Glutamylamino)butanoate <=> 4-Aminobutanoate. Reaction R07419. No gene is listed for this step.

CMP-KDO biosynthesis, ribulose-5P => CMP-KDO (module M00063, partly present):
(1) D-Ribulose 5-phosphate <=> D-Arabinose 5-phosphate. D-Arabinose 5-phosphate <=> D-Ribulose 5-phosphate (R01530, EC 5.3.1.13). Catalysed by arabinose-5-phosphate isomerase: LV780_14165.
(2) D-Arabinose 5-phosphate <=> 3-Deoxy-D-manno-octulosonate 8-phosphate. 3-Deoxy-D-manno-octulosonate 8-phosphate + Orthophosphate <=> Phosphoenolpyruvate + D-Arabinose 5-phosphate + H2O (R03254, EC 2.5.1.55). Catalysed by 2-dehydro-3-deoxyphosphooctonate aldolase (KDO 8-P synthase): kdsA (LV780_20815).
(3) 3-Deoxy-D-manno-octulosonate 8-phosphate <=> 3-Deoxy-D-manno-octulosonate. Reaction R03350. No gene is listed for this step.
(4) 3-Deoxy-D-manno-octulosonate <=> CMP-3-deoxy-D-manno-octulosonate. CTP + 3-Deoxy-D-manno-octulosonate <=> Diphosphate + CMP-3-deoxy-D-manno-octulosonate (R03351, EC 2.7.7.38). Catalysed by 3-deoxy-manno-octulosonate cytidylyltransferase (CMP-KDO synthetase): LV780_14280.

Isoleucine biosynthesis, pyruvate => 2-oxobutanoate (module M00535, partly present):
(1) Pyruvate <=> (R)-2-Methylmalate. Reaction R07399. No gene is listed for this step.
(2) (R)-2-Methylmalate <=> 2-Methylmaleate. (R)-2-Methylmalate <=> 2-Methylmaleate + H2O (R03896, EC 4.2.1.35). Catalysed by 3-isopropylmalate/(R)-2-methylmalate dehydratase large subunit: leuC; 3-isopropylmalate/(R)-2-methylmalate dehydratase small subunit: leuD.
(3) 2-Methylmaleate <=> D-erythro-3-Methylmalate. 2-Methylmaleate + H2O <=> D-erythro-3-Methylmalate (R03898, EC 4.2.1.35). Catalysed by 3-isopropylmalate/(R)-2-methylmalate dehydratase large subunit: leuC; 3-isopropylmalate/(R)-2-methylmalate dehydratase small subunit: leuD.
(4) D-erythro-3-Methylmalate <=> 2-Oxobutanoate. 2-Oxobutanoate + CO2 + NADH + H+ <=> D-erythro-3-Methylmalate + NAD+ (R00994, EC 1.1.1.85). Catalysed by 3-isopropylmalate dehydrogenase: leuB.

UDP-MurNAc biosynthesis, anhMurNAc => UDP-MurNAc (module M00996, partly present):
(1) 1,6-Anhydro-N-acetyl-beta-muramate <=> N-Acetylmuramic acid 6-phosphate. ATP + 1,6-Anhydro-N-acetyl-beta-muramate + H2O <=> ADP + N-Acetylmuramic acid 6-phosphate (R12755, EC 2.7.1.170). Catalysed by anhydro-N-acetylmuramic acid kinase: LV780_03970.
(2) N-Acetylmuramic acid 6-phosphate <=> N-Acetylmuramate. Reaction R11785. No gene is listed for this step.
(3) N-Acetylmuramate <=> N-Acetylmuramic acid alpha-1-phosphate. N-Acetylmuramate + ATP <=> N-Acetylmuramic acid alpha-1-phosphate + ADP (R11024, EC 2.7.1.221). Catalysed by N-acetylmuramate 1-kinase: LV780_13095.
(4) N-Acetylmuramic acid alpha-1-phosphate <=> UDP-N-acetylmuramate. N-Acetylmuramic acid alpha-1-phosphate + UTP <=> UDP-N-acetylmuramate + Diphosphate (R11025, EC 2.7.7.99). Catalysed by N-acetyl-alpha-D-muramate 1-phosphate uridylyltransferase: LV780_13100.

Galactose degradation, Leloir pathway, galactose => alpha-D-glucose-1P (module M00632, partly present):
(1) D-Galactose <=> alpha-D-Galactose (R10619, EC 5.1.3.3). Catalysed by aldose 1-epimerase: LV780_15765.
(2) alpha-D-Galactose <=> alpha-D-Galactose 1-phosphate. Reaction R01092. No gene is listed for this step.
(3) alpha-D-Galactose 1-phosphate + UDP-glucose <=> UDP-alpha-D-galactose + D-Glucose 1-phosphate. Reaction R00955. No gene is listed for this step.
(4) UDP-alpha-D-galactose <=> UDP-glucose. UDP-glucose <=> UDP-alpha-D-galactose (R00291, EC 5.1.3.2). Catalysed by UDP-glucose 4-epimerase: galE (LV780_02605), LV780_18525, galE (LV780_19675).

Glycogen degradation, glycogen => glucose-6P (module M00855, partly present):
(1) Starch <=> D-Glucose 1-phosphate. Starch + Orthophosphate <=> Amylose + D-Glucose 1-phosphate (R02111, EC 2.4.1.1). Catalysed by glycogen phosphorylase: LV780_05300; 4-alpha-glucanotransferase: malQ (LV780_07885).
(2) D-Glucose 1-phosphate <=> D-Glucose 6-phosphate (R08639, EC 5.4.2.2). Catalysed by phosphoglucomutase: LV780_05325.

Dimethylsulfoniopropionate (DMSP) degradation, demethylation pathway, DMSP => methanethiol (module M00990, partly present):
(1) S,S-Dimethyl-beta-propiothetin <=> 3-(Methylthio)propanoate. Reaction R10333. No gene is listed for this step.
(2) 3-(Methylthio)propanoate <=> 3-(Methylthio)propanoyl-CoA. ATP + 3-(Methylthio)propanoate + CoA <=> AMP + Diphosphate + 3-(Methylthio)propanoyl-CoA (R10820, EC 6.2.1.44). Catalysed by 3-(methylthio)propionyl---CoA ligase: LV780_01220, LV780_16635.
(3) 3-(Methylthio)propanoyl-CoA <=> 3-(Methylthio)acryloyl-CoA. 3-(Methylthio)propanoyl-CoA + Acceptor <=> 3-(Methylthio)acryloyl-CoA + Reduced acceptor (R11130, EC 1.3.99.41). Catalysed by 3-(methylsulfanyl)propanoyl-CoA dehydrogenase: LV780_10385, LV780_11250.
(4) 3-(Methylthio)acryloyl-CoA <=> Methanethiol + Acetaldehyde. Reaction R10936. No gene is listed for this step.

Further reactions:
* trans-Hexadec-2-enoyl-CoA <=> (S)-3-Hydroxyhexadecanoyl-CoA. (S)-3-Hydroxyhexadecanoyl-CoA <=> trans-Hexadec-2-enoyl-CoA + H2O (R04738, EC 4.2.1.17). Catalysed by 3-hydroxyacyl-CoA dehydrogenase / enoyl-CoA hydratase / 3-hydroxybutyryl-CoA epimerase: LV780_10400.
* (S)-3-Hydroxyhexadecanoyl-CoA <=> 3-Oxopalmitoyl-CoA. (S)-3-Hydroxyhexadecanoyl-CoA + NAD+ <=> 3-Oxopalmitoyl-CoA + NADH + H+ (R04737, EC 1.1.1.35). Catalysed by 3-hydroxyacyl-CoA dehydrogenase / enoyl-CoA hydratase / 3-hydroxybutyryl-CoA epimerase: LV780_10400; 3-hydroxyacyl-CoA dehydrogenase: LV780_13780.
* trans-Tetradec-2-enoyl-CoA <=> (S)-3-Hydroxytetradecanoyl-CoA. (S)-3-Hydroxytetradecanoyl-CoA <=> trans-Tetradec-2-enoyl-CoA + H2O (R04740, EC 4.2.1.17). Catalysed by 3-hydroxyacyl-CoA dehydrogenase / enoyl-CoA hydratase / 3-hydroxybutyryl-CoA epimerase: LV780_10400.
* (S)-3-Hydroxytetradecanoyl-CoA <=> 3-Oxotetradecanoyl-CoA. (S)-3-Hydroxytetradecanoyl-CoA + NAD+ <=> 3-Oxotetradecanoyl-CoA + NADH (R04739, EC 1.1.1.35). Catalysed by 3-hydroxyacyl-CoA dehydrogenase / enoyl-CoA hydratase / 3-hydroxybutyryl-CoA epimerase: LV780_10400; 3-hydroxyacyl-CoA dehydrogenase: LV780_13780.
* 2-trans-Dodecenoyl-CoA <=> (S)-3-Hydroxydodecanoyl-CoA. (S)-3-Hydroxydodecanoyl-CoA <=> 2-trans-Dodecenoyl-CoA + H2O (R04170, EC 4.2.1.17). Catalysed by 3-hydroxyacyl-CoA dehydrogenase / enoyl-CoA hydratase / 3-hydroxybutyryl-CoA epimerase: LV780_10400.
* (S)-3-Hydroxydodecanoyl-CoA <=> 3-Oxododecanoyl-CoA. (S)-3-Hydroxydodecanoyl-CoA + NAD+ <=> 3-Oxododecanoyl-CoA + NADH + H+ (R04741, EC 1.1.1.35). Catalysed by 3-hydroxyacyl-CoA dehydrogenase / enoyl-CoA hydratase / 3-hydroxybutyryl-CoA epimerase: LV780_10400; 3-hydroxyacyl-CoA dehydrogenase: LV780_13780.
* trans-Dec-2-enoyl-CoA <=> (S)-Hydroxydecanoyl-CoA. (S)-Hydroxydecanoyl-CoA <=> trans-Dec-2-enoyl-CoA + H2O (R04744, EC 4.2.1.17). Catalysed by 3-hydroxyacyl-CoA dehydrogenase / enoyl-CoA hydratase / 3-hydroxybutyryl-CoA epimerase: LV780_10400.
* (S)-Hydroxydecanoyl-CoA <=> 3-Oxodecanoyl-CoA. (S)-Hydroxydecanoyl-CoA + NAD+ <=> 3-Oxodecanoyl-CoA + NADH + H+ (R04743, EC 1.1.1.35). Catalysed by 3-hydroxyacyl-CoA dehydrogenase: LV780_13780.
* trans-Oct-2-enoyl-CoA <=> (S)-3-Hydroxyoctanoyl-CoA. (S)-3-Hydroxyoctanoyl-CoA <=> trans-Oct-2-enoyl-CoA + H2O (R04746, EC 4.2.1.17). Catalysed by 3-hydroxyacyl-CoA dehydrogenase / enoyl-CoA hydratase / 3-hydroxybutyryl-CoA epimerase: LV780_10400.
* (S)-3-Hydroxyoctanoyl-CoA <=> 3-Oxooctanoyl-CoA. (S)-3-Hydroxyoctanoyl-CoA + NAD+ <=> 3-Oxooctanoyl-CoA + NADH + H+ (R04745, EC 1.1.1.35). Catalysed by 3-hydroxyacyl-CoA dehydrogenase / enoyl-CoA hydratase / 3-hydroxybutyryl-CoA epimerase: LV780_10400; 3-hydroxyacyl-CoA dehydrogenase: LV780_13780.
* trans-Hex-2-enoyl-CoA <=> (S)-Hydroxyhexanoyl-CoA. (S)-Hydroxyhexanoyl-CoA <=> trans-Hex-2-enoyl-CoA + H2O (R04749, EC 4.2.1.17). Catalysed by 3-hydroxyacyl-CoA dehydrogenase / enoyl-CoA hydratase / 3-hydroxybutyryl-CoA epimerase: LV780_10400.
* (S)-Hydroxyhexanoyl-CoA <=> 3-Oxohexanoyl-CoA. (S)-Hydroxyhexanoyl-CoA + NAD+ <=> 3-Oxohexanoyl-CoA + NADH + H+ (R04748, EC 1.1.1.35). Catalysed by 3-hydroxyacyl-CoA dehydrogenase / enoyl-CoA hydratase / 3-hydroxybutyryl-CoA epimerase: LV780_10400; 3-hydroxyacyl-CoA dehydrogenase: LV780_13780.
* 3-Oxohexanoyl-CoA <=> Butanoyl-CoA + Acetyl-CoA. Acetyl-CoA + Butanoyl-CoA <=> CoA + 3-Oxohexanoyl-CoA (R01177, EC 2.3.1.9). Catalysed by acetyl-CoA C-acetyltransferase: LV780_00055, LV780_10395, LV780_11270, LV780_15970.
* Crotonoyl-CoA <=> (S)-3-Hydroxybutanoyl-CoA. (S)-3-Hydroxybutanoyl-CoA <=> Crotonoyl-CoA + H2O (R03026, EC 4.2.1.150, 4.2.1.17). Catalysed by short-chain-enoyl-CoA hydratase: LV780_06985, LV780_15090; 3-hydroxyacyl-CoA dehydrogenase / enoyl-CoA hydratase / 3-hydroxybutyryl-CoA epimerase: LV780_10400.
* (S)-3-Hydroxybutanoyl-CoA <=> Acetoacetyl-CoA. (S)-3-Hydroxybutanoyl-CoA + NAD+ <=> Acetoacetyl-CoA + NADH + H+ (R01975, EC 1.1.1.35). Catalysed by 3-hydroxyacyl-CoA dehydrogenase / enoyl-CoA hydratase / 3-hydroxybutyryl-CoA epimerase: LV780_10400; 3-hydroxyacyl-CoA dehydrogenase: LV780_13780.
* Pyruvate <=> Oxaloacetate. ATP + Pyruvate + HCO3- <=> ADP + Orthophosphate + Oxaloacetate (R00344, EC 6.4.1.1). Catalysed by pyruvate carboxylase: LV780_03110.
* 2-Oxoglutarate + Acetyl-CoA <=> (R)-2-Hydroxybutane-1,2,4-tricarboxylate. Acetyl-CoA + H2O + 2-Oxoglutarate <=> (R)-2-Hydroxybutane-1,2,4-tricarboxylate + CoA (R00271, EC 2.3.3.14). Catalysed by homocitrate synthase NifV: nifV (LV780_05935).
* 2-Oxoglutarate <=> L-Glutamate. L-Glutamate + NADP+ + H2O <=> 2-Oxoglutarate + Ammonia + NADPH + H+ (R00248, EC 1.4.1.13, 1.4.1.3). Catalysed by glutamate dehydrogenase (NAD(P)+): LV780_03480; glutamate synthase (NADPH) large chain: gltB (LV780_14125); glutamate synthase (NADPH) small chain: LV780_14140.
* 5'-Methylthioadenosine <=> S-Methyl-5-thio-D-ribose 1-phosphate. 5'-Methylthioadenosine + Orthophosphate <=> Adenine + S-Methyl-5-thio-D-ribose 1-phosphate (R01402, EC 2.4.2.28). Catalysed by 5'-methylthioadenosine phosphorylase: LV780_02850; purine-nucleoside/S-methyl-5'-thioadenosine phosphorylase / adenosine deaminase: pgeF.
* S-Methyl-5-thio-D-ribose 1-phosphate <=> S-Methyl-5-thio-D-ribulose 1-phosphate (R04420, EC 5.3.1.23). Catalysed by methylthioribose-1-phosphate isomerase: mtnA (LV780_08325).
* 4-Methylthio-2-oxobutanoic acid <=> L-Methionine. 4-Methylthio-2-oxobutanoic acid + L-Glutamate <=> L-Methionine + 2-Oxoglutarate (R07396, EC 2.6.1.57). Catalysed by aromatic-amino-acid transaminase: LV780_00535.
* trans-Anhydromevalonate 5-phosphate <=> Isopentenyl phosphate. trans-Anhydromevalonate 5-phosphate <=> Isopentenyl phosphate + CO2 (R12895, EC 4.1.1.126). Catalysed by flavin prenyltransferase: LV780_10880.
* 5-Oxopentanoate <=> Glutarate. 5-Oxopentanoate + NAD+ + H2O <=> Glutarate + NADH + H+ (R02401, EC 1.2.1.20). Catalysed by succinate-semialdehyde dehydrogenase / glutarate-semialdehyde dehydrogenase: LV780_00875.
* (S)-2-Hydroxyglutarate <=> 2-Oxoglutarate. (S)-2-Hydroxyglutarate + Quinone <=> 2-Oxoglutarate + Hydroquinone (R12217, EC 1.1.5.13). Catalysed by (S)-2-hydroxyglutarate dehydrogenase: lhgO (LV780_10885).
* Glutarate <=> Glutaryl-CoA. Glutarate + Succinyl-CoA <=> Glutaryl-CoA + Succinate (R13035, EC 2.8.3.-). Catalysed by glutaryl-CoA transferase: LV780_00305.
* Glutaryl-CoA <=> Crotonoyl-CoA. Glutaryl-CoA + Electron-transferring flavoprotein <=> Crotonoyl-CoA + Reduced electron-transferring flavoprotein + CO2 (R02488, EC 1.3.8.6). Catalysed by glutaryl-CoA dehydrogenase: LV780_14400.
* L-Pipecolate <=> (S)-2,3,4,5-Tetrahydropyridine-2-carboxylate. (S)-2,3,4,5-Tetrahydropyridine-2-carboxylate <=> L-Pipecolate (R08414). Catalysed by L-pipecolate oxidase: LV780_19780.
* L-2-Aminoadipate 6-semialdehyde <=> L-2-Aminoadipate (R13037). Catalysed by L-aminoadipate-semialdehyde dehydrogenase: LV780_14415.
* D-Glycerate <=> 2-Phospho-D-glycerate. D-Glycerate + ATP <=> 2-Phospho-D-glycerate + ADP (R08572, EC 2.7.1.165). Catalysed by glycerate 2-kinase: LV780_16140.
* N6-(L-1,3-Dicarboxypropyl)-L-lysine <=> L-Lysine. N6-(L-1,3-Dicarboxypropyl)-L-lysine + NAD+ + H2O <=> L-Lysine + 2-Oxoglutarate + NADH + H+ (R00715, EC 1.5.1.7). Catalysed by saccharopine dehydrogenase (NAD+, L-lysine forming): LV780_13175.
* D-Ribulose 1-phosphate <=> Glycerone phosphate. D-Ribulose 1-phosphate <=> Glycerone phosphate + Glycolaldehyde (R12696, EC 4.1.2.17). Catalysed by L-fuculose-phosphate aldolase: LV780_10925.
* 4-Amino-5-hydroxymethyl-2-methylpyrimidine diphosphate + 2-(2-Carboxy-4-methylthiazol-5-yl)ethyl phosphate <=> Thiamin monophosphate. 4-Amino-5-hydroxymethyl-2-methylpyrimidine diphosphate + 2-(2-Carboxy-4-methylthiazol-5-yl)ethyl phosphate <=> Thiamin monophosphate + Diphosphate + CO2 (R10712, EC 2.5.1.3). Catalysed by thiamine-phosphate pyrophosphorylase: thiE, LV780_16950.
* Demethylmenaquinol <=> Menaquinol. Demethylmenaquinol + S-Adenosyl-L-methionine <=> Menaquinol + S-Adenosyl-L-homocysteine (R09736, EC 2.1.1.163). Catalysed by demethylmenaquinone methyltransferase / 2-methoxy-6-polyprenyl-1,4-benzoquinol methylase: ubiE.
* 2-Polyprenyl-6-methoxyphenol <=> 2-Methoxy-6-all-trans-polyprenyl-1,4-benzoquinol. 2-Polyprenyl-6-methoxyphenol + Oxygen <=> 2-Methoxy-6-all-trans-polyprenyl-1,4-benzoquinol + H2O (R12658, EC 1.14.13.-). Catalysed by 2-octaprenyl-6-methoxyphenol hydroxylase: LV780_02995, LV780_13470.
* Xylitol <=> D-Xylulose. Xylitol + NAD+ <=> D-Xylulose + NADH + H+ (R01896, EC 1.1.1.9). Catalysed by D-xylulose reductase: LV780_17855.
* D-Xylulose <=> D-Xylulose 5-phosphate. ATP + D-Xylulose <=> ADP + D-Xylulose 5-phosphate (R01639, EC 2.7.1.17). Catalysed by xylulokinase: xylB (LV780_14960).
* trans-Cinnamate <=> cis-3-(3-Carboxyethenyl)-3,5-cyclohexadiene-1,2-diol. trans-Cinnamate + Oxygen + NADH + H+ <=> cis-3-(3-Carboxyethenyl)-3,5-cyclohexadiene-1,2-diol + NAD+ (R06783, EC 1.14.12.19). Catalysed by 3-phenylpropionate/trans-cinnamate dioxygenase ferredoxin reductase component: LV780_12835.
* 2-(1,2-Epoxy-1,2-dihydrophenyl)acetyl-CoA <=> 2-Oxepin-2(3H)-ylideneacetyl-CoA (R09837, EC 5.3.3.18). Catalysed by 2-(1,2-epoxy-1,2-dihydrophenyl)acetyl-CoA isomerase: LV780_05490.
* 3-Oxo-5,6-dehydrosuberyl-CoA <=> 5-Carboxy-2-pentenoyl-CoA. 3-Oxo-5,6-dehydrosuberyl-CoA + CoA <=> 5-Carboxy-2-pentenoyl-CoA + Acetyl-CoA (R09839, EC 2.3.1.223). Catalysed by 2-(1,2-epoxy-1,2-dihydrophenyl)acetyl-CoA isomerase: LV780_05490.
* 5-Carboxy-2-pentenoyl-CoA <=> (3S)-3-Hydroxyadipyl-CoA. 5-Carboxy-2-pentenoyl-CoA + H2O <=> (3S)-3-Hydroxyadipyl-CoA (R06942, EC 4.2.1.17). Catalysed by 3-hydroxyacyl-CoA dehydrogenase / enoyl-CoA hydratase / 3-hydroxybutyryl-CoA epimerase: LV780_10400.
* (3S)-3-Hydroxyadipyl-CoA <=> 3-Oxoadipyl-CoA. (3S)-3-Hydroxyadipyl-CoA + NAD+ <=> 3-Oxoadipyl-CoA + NADH + H+ (R06941, EC 1.1.1.157, 1.1.1.35). Catalysed by 3-hydroxybutyryl-CoA dehydrogenase: LV780_11745; 3-hydroxyacyl-CoA dehydrogenase / enoyl-CoA hydratase / 3-hydroxybutyryl-CoA epimerase: LV780_10400.
* Coproporphyrin III <=> Fe-coproporphyrin III. Fe-coproporphyrin III + 2 H+ <=> Coproporphyrin III + Fe2+ (R11329, EC 4.99.1.9). Catalysed by protoporphyrin/coproporphyrin ferrochelatase: hemH.
* 3-Hydroxy-L-kynurenine <=> 3-Hydroxyanthranilate. 3-Hydroxy-L-kynurenine + H2O <=> 3-Hydroxyanthranilate + L-Alanine (R02668, EC 3.7.1.3). Catalysed by kynureninase: kynU (LV780_07175).
* Nicotinate D-ribonucleotide <=> Deamino-NAD+. ATP + Nicotinate D-ribonucleotide <=> Diphosphate + Deamino-NAD+ (R03005, EC 2.7.7.18). Catalysed by nicotinate-nucleotide adenylyltransferase: LV780_02140.
* Deamino-NAD+ <=> NAD+. ATP + Deamino-NAD+ + Ammonia <=> AMP + Diphosphate + NAD+ (R00189, EC 6.3.1.5). Catalysed by NAD+ synthase: LV780_07220.
* (Z)-But-2-ene-1,2,3-tricarboxylate <=> (2S,3R)-3-Hydroxybutane-1,2,3-tricarboxylate. (2S,3R)-3-Hydroxybutane-1,2,3-tricarboxylate <=> (Z)-But-2-ene-1,2,3-tricarboxylate + H2O (R04425, EC 4.2.1.99). Catalysed by aconitate hydratase A / 2-methylisocitrate dehydratase: acnA.
* Oxaloacetate <=> Phosphoenolpyruvate. ATP + Oxaloacetate <=> ADP + Phosphoenolpyruvate + CO2 (R00341, EC 4.1.1.49). Catalysed by phosphoenolpyruvate carboxykinase (ATP): LV780_11780.
* L-Galactose <=> L-Galactono-1,4-lactone. L-Galactose + NAD+ <=> L-Galactono-1,4-lactone + NADH + H+ (R07675, EC 1.1.1.122). Catalysed by D-threo-aldose 1-dehydrogenase: LV780_04070.
* Oxaloacetate <=> L-Aspartate. L-Aspartate + 2-Oxoglutarate <=> Oxaloacetate + L-Glutamate (R00355, EC 2.6.1.1). Catalysed by aspartate aminotransferase: LV780_01850, LV780_09185.
* Glycine <=> 5-Aminolevulinate. Succinyl-CoA + Glycine <=> 5-Aminolevulinate + CoA + CO2 (R00830, EC 2.3.1.37). Catalysed by 5-aminolevulinate synthase: hemA (LV780_08195).
* N-Acetyl-L-citrulline <=> L-Citrulline. N-Acetyl-L-citrulline + H2O <=> Acetate + L-Citrulline (R09107, EC 3.5.1.16). Catalysed by acetylornithine deacetylase: argE.
* Anthraniloyl-CoA <=> 2-Methylquinolin-4-ol. Anthraniloyl-CoA + 2 Malonyl-CoA <=> 2-Methylquinolin-4-ol + 3 CO2 + 3 CoA (R12049, EC 2.3.1.-). Catalysed by acyl carrier protein: LV780_04530, LV780_04995, LV780_18550.
* Indoleglycerol phosphate <=> Indole. Indoleglycerol phosphate <=> Indole + D-Glyceraldehyde 3-phosphate (R02340, EC 4.2.1.20). Catalysed by tryptophan synthase alpha chain: trpA; tryptophan synthase beta chain: trpB.
* Nitrogen <=> Ammonia. 16 ATP + Nitrogen + 8 Reduced ferredoxin + 8 H+ + 16 H2O <=> 16 Orthophosphate + 16 ADP + 8 Oxidized ferredoxin + 2 Ammonia + Hydrogen (R05185, EC 1.18.6.1). Catalysed by nitrogenase molybdenum-iron protein alpha chain: nifD (LV780_05880); nitrogenase iron protein NifH: nifH (LV780_05875), LV780_16710; nitrogenase molybdenum-iron protein beta chain: nifK (LV780_05885), LV780_16720.
* Acetate <=> Acetyl-CoA. ATP + Acetate + CoA <=> AMP + Diphosphate + Acetyl-CoA (R00235, EC 6.2.1.1). Catalysed by acetyl-CoA synthetase: acs (LV780_02245), acs (LV780_16660).
* 5,10-Methylenetetrahydrofolate <=> 5-Methyltetrahydrofolate. 5-Methyltetrahydrofolate + NAD+ <=> 5,10-Methylenetetrahydrofolate + NADH + H+ (R07168, EC 1.5.1.54). Catalysed by methylenetetrahydrofolate reductase (NADH): LV780_04495, metF (LV780_10530).
* Thiamin monophosphate <=> Thiamine. Thiamin monophosphate + H2O <=> Thiamine + Orthophosphate (R02135, EC 3.1.3.100). Catalysed by ribosome biogenesis GTPase / thiamine phosphate phosphatase: rsgA (LV780_18465).
* Thiamine <=> Thiamin diphosphate. ATP + Thiamine <=> AMP + Thiamin diphosphate (R00619, EC 2.7.6.2). Catalysed by thiamine pyrophosphokinase: LV780_03660.
* 2-trans,6-trans-Farnesal <=> Farnesoic acid. 2-trans,6-trans-Farnesal + NAD+ + H2O <=> Farnesoic acid + NADH + H+ (R08146, EC 1.2.1.3). Catalysed by aldehyde dehydrogenase (NAD+): LV780_13405, LV780_19070.
* (S)-Malate <=> Glyoxylate. (S)-Malate + CoA <=> Acetyl-CoA + H2O + Glyoxylate (R00472, EC 2.3.3.9). Catalysed by malate synthase: LV780_12230.
* 5-Hydroxyisourate <=> 5-Hydroxy-2-oxo-4-ureido-2,5-dihydro-1H-imidazole-5-carboxylate. 5-Hydroxyisourate + H2O <=> 5-Hydroxy-2-oxo-4-ureido-2,5-dihydro-1H-imidazole-5-carboxylate (R06601, EC 3.5.2.17). Catalysed by 5-hydroxyisourate hydrolase: uraH (LV780_12685).
* (S)-Allantoin <=> Allantoate. (S)-Allantoin + H2O <=> Allantoate (R02425, EC 3.5.2.5). Catalysed by allantoinase: puuE (LV780_12690).
* Maleic acid <=> Fumarate (R01087, EC 5.2.1.1). Catalysed by maleate isomerase: LV780_15635.
* L-Threonine <=> 2-Oxobutanoate. L-Threonine <=> 2-Oxobutanoate + Ammonia (R00996, EC 4.3.1.19). Catalysed by threonine dehydratase: LV780_10130, ilvA, eutB.
* Ammonia <=> L-Glutamine. ATP + L-Glutamate + Ammonia <=> ADP + Orthophosphate + L-Glutamine (R00253, EC 6.3.1.2). Catalysed by glutamine synthetase: LV780_03590, LV780_03600, glnA (LV780_06135), LV780_07305, LV780_12625.
* (2R)-3-Sulfolactate <=> 3-Sulfopyruvate. (2R)-3-Sulfolactate + NAD+ <=> 3-Sulfopyruvate + NADH + H+ (R07136, EC 1.1.1.37). Catalysed by malate dehydrogenase: mdh.
* 3-Oxopropanoate <=> Acetyl-CoA. 3-Oxopropanoate + CoA + NAD+ <=> Acetyl-CoA + CO2 + NADH + H+ (R00705, EC 1.2.1.18, 1.2.1.27). Catalysed by malonate-semialdehyde dehydrogenase (acetylating) / methylmalonate-semialdehyde dehydrogenase: LV780_06260.
* 3-Oxopropanoate <=> Acetyl-CoA. 3-Oxopropanoate + CoA + NADP+ <=> Acetyl-CoA + CO2 + NADPH + H+ (R00706, EC 1.2.1.18). Catalysed by malonate-semialdehyde dehydrogenase (acetylating) / methylmalonate-semialdehyde dehydrogenase: LV780_06260.
* O-Phospho-L-homoserine <=> L-Threonine. O-Phospho-L-homoserine + H2O <=> L-Threonine + Orthophosphate (R01466, EC 4.2.3.1). Catalysed by threonine synthase: thrC (LV780_02820).
* Trimethylamine <=> 2-(Methylthio)ethanesulfonate. Trimethylamine + Coenzyme M <=> 2-(Methylthio)ethanesulfonate + Dimethylamine (R09124, EC 2.1.1.250). Catalysed by trimethylamine---corrinoid protein Co-methyltransferase: LV780_07800.
* D-Galacturonate <=> D-Tagaturonate (R01983, EC 5.3.1.12). Catalysed by glucuronate isomerase: uxaC.
* Acetoacetate <=> (R)-3-Hydroxybutanoate. (R)-3-Hydroxybutanoate + NAD+ <=> Acetoacetate + NADH + H+ (R01361, EC 1.1.1.30). Catalysed by 3-hydroxybutyrate dehydrogenase: LV780_06780.
* 3-Aminopropanal <=> beta-Alanine. 3-Aminopropanal + NAD+ + H2O <=> beta-Alanine + NADH + H+ (R00904, EC 1.2.1.3). Catalysed by aldehyde dehydrogenase (NAD+): LV780_13405, LV780_19070.
* D-Glucose 1-phosphate <=> CDP-glucose. CTP + D-Glucose 1-phosphate <=> Diphosphate + CDP-glucose (R00956, EC 2.7.7.33). Catalysed by glucose-1-phosphate cytidylyltransferase: rfbF (LV780_13130).
* CDP-3,6-dideoxy-D-glucose <=> CDP-3,6-dideoxy-D-mannose (R04266, EC 5.1.3.10). Catalysed by CDP-paratose 2-epimerase: LV780_11085.
* L-Histidine <=> Hercynine. L-Histidine + 3 S-Adenosyl-L-methionine + H+ <=> Hercynine + 3 S-Adenosyl-L-homocysteine (R01169, EC 2.1.1.44). Catalysed by L-histidine Nalpha-methyltransferase: egtD (LV780_16035).
* gamma-Carotene <=> 1'-Hydroxy-gamma-carotene. gamma-Carotene + H2O <=> 1'-Hydroxy-gamma-carotene (R07516, EC 4.2.1.131). Catalysed by carotenoid 1,2-hydratase: LV780_09100.
* 1'-Hydroxy-1',2'-dihydro-beta,psi-caroten-4'-one <=> Thiothece-474. 1'-Hydroxy-1',2'-dihydro-beta,psi-caroten-4'-one + S-Adenosyl-L-methionine <=> Thiothece-474 + S-Adenosyl-L-homocysteine (R12753, EC 2.1.1.210). Catalysed by demethylspheroidene O-methyltransferase: LV780_09085.
* 1D-myo-Inositol 3-phosphate <=> myo-Inositol. 1D-myo-Inositol 3-phosphate + H2O <=> myo-Inositol + Orthophosphate (R01187, EC 3.1.3.25). Catalysed by myo-inositol-1(or 4)-monophosphatase: LV780_02610, LV780_10545, LV780_12860.
* Agmatine <=> Putrescine. Agmatine + H2O <=> Putrescine + Urea (R01157, EC 3.5.3.11). Catalysed by agmatinase: speB (LV780_05195).
* N4-Acetylaminobutanal <=> 4-Acetamidobutanoate. N4-Acetylaminobutanal + NAD+ + H2O <=> 4-Acetamidobutanoate + NADH + H+ (R05050, EC 1.2.1.3). Catalysed by aldehyde dehydrogenase (NAD+): LV780_13405, LV780_19070.
* Sulfate <=> Adenylyl sulfate. ATP + Sulfate <=> Diphosphate + Adenylyl sulfate (R00529, EC 2.7.7.4). Catalysed by sulfate adenylyltransferase: LV780_01085.
* 3'-Phosphoadenylyl sulfate <=> Sulfite. Thioredoxin + 3'-Phosphoadenylyl sulfate <=> Thioredoxin disulfide + Sulfite + Adenosine 3',5'-bisphosphate (R02021, EC 1.8.4.8). Catalysed by phosphoadenosine phosphosulfate reductase: LV780_01475.
* Sulfite <=> Hydrogen sulfide. Hydrogen sulfide + 3 NADP+ + 3 H2O <=> Sulfite + 3 NADPH + 3 H+ (R00858, EC 1.8.1.2). Catalysed by sulfite reductase (NADPH) hemoprotein beta-component: LV780_01480.
* 2-Oxo-2,3-dihydrofuran-5-acetate <=> 3-Oxoadipate. 2-Oxo-2,3-dihydrofuran-5-acetate + H2O <=> 3-Oxoadipate (R02991, EC 3.1.1.24). Catalysed by 3-oxoadipate enol-lactonase: pcaD (LV780_10135).
* 1-Acyl-sn-glycerol 3-phosphate <=> Phosphatidate. Phosphatidate + CoA <=> 1-Acyl-sn-glycerol 3-phosphate + Acyl-CoA (R02241, EC 2.3.1.51). Catalysed by 1-acyl-sn-glycerol-3-phosphate acyltransferase: LV780_11205.
* 2,5-Dioxopentanoate <=> 2-Oxoglutarate. 2,5-Dioxopentanoate + NADP+ + H2O <=> 2-Oxoglutarate + NADPH + H+ (R00264, EC 1.2.1.3). Catalysed by aldehyde dehydrogenase (NAD+): LV780_13405, LV780_19070.
* (S)-1-Pyrroline-5-carboxylate <=> L-Proline. L-Proline + NAD+ <=> (S)-1-Pyrroline-5-carboxylate + NADH + H+ (R01248, EC 1.5.1.2). Catalysed by pyrroline-5-carboxylate reductase: proC.
* L-Arogenate <=> L-Phenylalanine. L-Arogenate <=> L-Phenylalanine + H2O + CO2 (R00691, EC 4.2.1.51). Catalysed by prephenate dehydratase: LV780_02325.
* UDP-glucose <=> UDP-6-sulfoquinovose. UDP-glucose + Sulfite <=> UDP-6-sulfoquinovose + H2O (R05775, EC 3.13.1.1). Catalysed by UDP-sulfoquinovose synthase: LV780_08665.
* N-Acetyl-D-glucosamine <=> N-Acetyl-D-glucosamine 6-phosphate. ATP + N-Acetyl-D-glucosamine <=> ADP + N-Acetyl-D-glucosamine 6-phosphate (R01201, EC 2.7.1.59). Catalysed by N-acetylglucosamine kinase: LV780_13960.
* N-Acylsphingosine <=> Glucosylceramide. UDP-glucose + N-Acylsphingosine <=> UDP + Glucosylceramide (R01497, EC 2.4.1.80). Catalysed by ceramide glucosyltransferase: LV780_03405.
* Methanol <=> Formaldehyde. Methanol + 2 Ferricytochrome cL <=> Formaldehyde + 2 Ferrocytochrome cL + 2 H+ (R01146, EC 1.1.2.10). Catalysed by lanthanide-dependent methanol dehydrogenase: LV780_08620.
* D-Arginine <=> 5-Guanidino-2-oxopentanoate. D-Arginine + Acceptor + H2O <=> 5-Guanidino-2-oxopentanoate + Ammonia + Reduced acceptor (R11018, EC 1.4.99.6). Catalysed by D-arginine dehydrogenase: LV780_15380.
* UDP-glucuronate <=> UDP-D-galacturonate (R01385, EC 5.1.3.6). Catalysed by UDP-glucuronate 4-epimerase: LV780_19775, LV780_20065.
* Hexadecanoic acid <=> Palmitoyl-CoA. ATP + Hexadecanoic acid + CoA <=> AMP + Palmitoyl-CoA + Diphosphate (R01280, EC 6.2.1.3). Catalysed by long-chain-fatty-acid---CoA ligase: LV780_09985.
* Ubiquinone + NADH + H+ => Ubiquinol + NAD+. Ubiquinone + NADH + H+ + 4 H+ <=> Ubiquinol + NAD+ + 4 H+ (R11945, EC 7.1.1.2). Catalysed by NADH-quinone oxidoreductase subunit A: LV780_07655, LV780_08930; NADH-quinone oxidoreductase subunit B: LV780_07660, LV780_08925; NADH-quinone oxidoreductase subunit C: LV780_08920; NADH-quinone oxidoreductase subunit D: LV780_08915; NADH-quinone oxidoreductase subunit E: nuoE (LV780_07670), nuoE (LV780_08910); NADH-quinone oxidoreductase subunit F: LV780_07675, nuoF (LV780_08900); NADH-quinone oxidoreductase subunit G: nuoG (LV780_07680), nuoG (LV780_08895); NADH-quinone oxidoreductase subunit H: nuoH (LV780_07685), nuoH (LV780_08885); NADH-quinone oxidoreductase subunit I: nuoI (LV780_07690), nuoI (LV780_08880); NADH-quinone oxidoreductase subunit J: LV780_07695, LV780_08870; NADH-quinone oxidoreductase subunit K: nuoK (LV780_07700), nuoK (LV780_08865); NADH-quinone oxidoreductase subunit L: LV780_07705, nuoL (LV780_08860); NADH-quinone oxidoreductase subunit M: LV780_07710, LV780_08855; NADH-quinone oxidoreductase subunit N: LV780_07715, nuoN (LV780_08850); NADH-quinone oxidoreductase subunit C/D: nuoC (LV780_07665).
* D-Ribose 5-phosphate <=> 5-Phospho-alpha-D-ribose 1-diphosphate. ATP + D-Ribose 5-phosphate <=> AMP + 5-Phospho-alpha-D-ribose 1-diphosphate (R01049, EC 2.7.6.1). Catalysed by ribose-phosphate pyrophosphokinase: LV780_09895, prs (LV780_17725).
* Thiosulfate <=> Sulfate. Thiosulfate + 5 H2O + 8 Ferricytochrome c <=> 2 Sulfate + 8 Ferrocytochrome c + 10 H+ (R10151). Catalysed by L-cysteine S-thiosulfotransferase: soxA (LV780_16095); L-cysteine S-thiosulfotransferase: soxX (LV780_16080); S-sulfosulfanyl-L-cysteine sulfohydrolase: soxB (LV780_16100); sulfane dehydrogenase subunit SoxC: soxC (LV780_16105); sulfur-oxidizing protein SoxY: LV780_08560, soxY (LV780_16085); sulfur-oxidizing protein SoxZ: soxZ (LV780_16090).
* Hydrogen sulfide <=> Sulfur. Hydrogen sulfide + 2 Ferricytochrome c <=> Sulfur + 2 Ferrocytochrome c + 2 H+ (R09499, EC 1.8.2.3). Catalysed by sulfide dehydrogenase [flavocytochrome c] flavoprotein chain: LV780_16115.
* 2-Oxoadipate <=> Glutaryl-CoA. 2-Oxoadipate + CoA + NAD+ <=> Glutaryl-CoA + CO2 + NADH + H+ (R01933, EC 1.2.1.-). Catalysed by dihydrolipoyl dehydrogenase: lpdA; 2-oxoglutarate dehydrogenase E2 component (dihydrolipoamide succinyltransferase): odhB.
* Malonyl-[acyl-carrier protein] + Hexadecanoyl-[acp] <=> 3-Oxostearoyl-[acp]. Hexadecanoyl-[acp] + Malonyl-[acyl-carrier protein] <=> 3-Oxostearoyl-[acp] + Acyl-carrier protein + CO2 (R07762, EC 2.3.1.179, 2.3.1.41). Catalysed by 3-oxoacyl-[acyl-carrier-protein] synthase I: fabB; 3-oxoacyl-[acyl-carrier-protein] synthase II: fabF.
* 3-Oxostearoyl-[acp] <=> (3R)-3-Hydroxyoctadecanoyl-[acyl-carrier protein]. 3-Oxostearoyl-[acp] + NADPH + H+ <=> (3R)-3-Hydroxyoctadecanoyl-[acyl-carrier protein] + NADP+ (R07763, EC 1.1.1.100). Catalysed by 3-oxoacyl-[acyl-carrier protein] reductase: fabG, LV780_08815, LV780_09180, LV780_16200.
